KBase model GCF_000224085.1: Phenylalanine metabolism
Organism: Allomuricauda ruestringensis DSM 13258
5 reactions and 8 genes.
The model file names no subsystems; reactions are grouped by the subsystem or pathway that their identifiers have in BiGG, VMH, KEGG or MetaCyc, so a group may be only a fragment of its pathway.

reaction | equation | compartment | EC | gene rule | PMID
2-phenylacetamide amidohydrolase | H2O + H+ + 2-Phenylacetamide ⇌ NH3 + PACT | cytosol | 3.5.1.4 | MURRU_RS05415 | -
L-phenylalanine carboxy-lyase (phenylethylamine-forming) | L-Phenylalanine + H+ → CO2 + Phenethylamine | cytosol | 4.1.1.28, 4.1.1.53 | MURRU_RS09725 and MURRU_RS13180 | -
(S)-3-hydroxyacyl-CoA:NAD+ oxidoreductase | NAD + 4 H+ + (3S)-3-Hydroxyadipyl-CoA ⇌ NADH + 3-Oxoadipyl-CoA | cytosol | 1.1.1.157, 1.1.1.35 | MURRU_RS00480 | -
L-Phenylalanine:2-oxoglutarate aminotransferase | 2-Oxoglutarate + L-Phenylalanine ⇌ L-Glutamate + Phenylpyruvate | cytosol | 2.6.1.1, 2.6.1.5, 2.6.1.57 | MURRU_RS09740 or (MURRU_RS08960 and MURRU_RS15440) | -
Phenylpyruvate:oxygen oxidoreductase (hydroxylating,decarboxylating) | O2 + Phenylpyruvate → CO2 + 2-Hydroxyphenylacetate | cytosol | 1.13.11.27 | MURRU_RS08990 | -

Genes: MURRU_RS05415, MURRU_RS08990, MURRU_RS09725, MURRU_RS13180, MURRU_RS00480, MURRU_RS09740, MURRU_RS08960, MURRU_RS15440